Cholesterol metabolism in Campylobacter coli Z156
Subsystem of AGORA2 Campylobacter coli Z156, a genome-scale metabolic model of Campylobacter coli Z156, version 2.01. It holds 4 reactions and 3 genes.

reaction | equation | compartment | EC | gene rule | PMID
Dimethylallyltranstransferase | Dimethylallyl diphosphate + Isopentenyl diphosphate => Geranyl diphosphate + Diphosphate | cytosol | 2.5.1.1 | unknown genes and CCO99_RS01570 | -
Geranyltranstransferase | Geranyl diphosphate + Isopentenyl diphosphate => Farnesyl diphosphate + Diphosphate | cytosol | 2.5.1.10 | unknown genes and CCO99_RS01570 and unknown gene) or CCO99_RS01570 | -
Farnesyltranstransferase (Trans, Trans, Cis-Geranylgeranyl Diphosphate-Generating) | Farnesyl diphosphate + Isopentenyl diphosphate => Diphosphate + trans,trans,cis-Geranylgeranyl diphosphate | cytosol | 2.5.1.- | CCO99_RS00645 | -
Squalene epoxidase (nad[c]) | H+ + NADH + O2 + squalene => (S)-2,3-epoxysqualene + H2O + NAD+ | cytosol | - | sodB [WP_002778576.1] | -